Listeria_monocytogenes_SLCC_7179 (opencobra/cobratoolbox): Pyruvate metabolism
Organism: Listeria monocytogenes
16 reactions and 25 genes.

1. acetaldehyde dehydrogenase (acetylating) (ACALD), EC 1.2.1.10
   CoA + acetaldehyde + NAD+ <-> H+ + Acetyl-CoA + NADH  (cytosol)
   Genes: 879090.7.peg.1611

2. Acetyl-CoA:carbon-dioxide ligase (ADP-forming) (ACCOACL)
   Acetyl-CoA + Carboxybiotin-carboxyl-carrier protein -> Holocarboxylase (biotin covalent bound to Lys residue of apoC) + Malonyl-CoA  (cytosol)
   Genes: 879090.7.peg.1551 and 879090.7.peg.1550

3. Pyruvate-flavodoxin oxidoreductase (EC 1.2.7.-) (POR4)
   CO2 + Acetyl-CoA + Reduced ferredoxin <-> H+ + CoA + pyruvate + Oxidized ferredoxin  (cytosol)
   Genes: 879090.7.peg.809

4. L-Lactate dehydrogenase, reversible (L_LACDr)
   2 Ferricytochrome c + (S)-lactate <-> 2 H+ + pyruvate + 2 Ferrocytochrome C  (cytosol)
   Genes: 879090.7.peg.1510 or 879090.7.peg.1643 or 879090.7.peg.208

5. pyruvate formate lyase (PFL), EC 2.3.1.54
   CoA + pyruvate -> Acetyl-CoA + Formate  (cytosol)
   Genes: (879090.7.peg.1380 or 879090.7.peg.1892) or 879090.7.peg.1381

6. phosphotransacetylase (PTAr), EC 2.3.1.8
   Acetyl-CoA + phosphate <-> CoA + Acetyl phosphate  (cytosol)
   Genes: 879090.7.peg.2085

7. acetate kinase (ACKr), EC 2.7.2.1, 2.7.2.15
   ATP + acetate <-> ADP + Acetyl phosphate  (cytosol)
   Genes: 879090.7.peg.1559

8. pyruvate oxidase (POX)
   H2O + pyruvate + Ubiquinone-8 -> CO2 + acetate + Ubiquinol-8  (cytosol)
   Genes: 879090.7.peg.703

9. alcohol dehydrogenase (glycerol) (ALCD19), EC 1.1.1.21, 1.1.1.72
   H+ + NADH + D-Glyceraldehyde <-> NAD+ + Glycerol  (cytosol)
   Genes: 879090.7.peg.1611 or 879090.7.peg.1141 or 879090.7.peg.754

10. alcohol dehydrogenase (butanol) (ALCD4), EC 1.1.1, 1.1.1.-
   NAD+ + butanol <-> H+ + NADH + Butanal  (cytosol)
   Genes: 879090.7.peg.532

11. Dihydroxyacetone phosphotransferase (DHAPT), EC 2.7.1.121
   Phosphoenolpyruvate + glycerone -> pyruvate + Dihydroxyacetone phosphate  (cytosol)
   Genes: (879090.7.peg.2682 or 879090.7.peg.338) or (879090.7.peg.342 or 879090.7.peg.2683) or (879090.7.peg.339 or 879090.7.peg.2681) or (879090.7.peg.342 or 879090.7.peg.2683)

12. methylglyoxal synthase (MGSA), EC 4.2.3.3
   Dihydroxyacetone phosphate -> phosphate + methylglyoxal  (cytosol)
   Genes: 879090.7.peg.1881

13. lactoylglutathione lyase (LGTHL), EC 4.4.1.5
   Reduced glutathione + methylglyoxal -> (R)-S-lactoylglutathionate(1-)  (cytosol)
   Genes: 879090.7.peg.2151

14. hydroxyacylglutathione hydrolase (GLYOX), EC 3.1.2.6
   H2O + (R)-S-lactoylglutathionate(1-) -> H+ + Reduced glutathione + (R)-lactate  (cytosol)
   Genes: 879090.7.peg.2150

15. L-Lactate dehydrogenase (ubiquinone) (L_LACD2), EC 1.1.2.3
   Ubiquinone-8 + (S)-lactate -> pyruvate + Ubiquinol-8  (cytosol)
   Genes: 879090.7.peg.1510 or 879090.7.peg.1643 or 879090.7.peg.208

16. L-Lactate dehydrogenase (menaquinone) (L_LACD3), EC 1.1.2.3
   Menaquinone 8 + (S)-lactate -> pyruvate + Menaquinol 8  (cytosol)
   Genes: 879090.7.peg.1510 or 879090.7.peg.1643 or 879090.7.peg.208